superpathway of menaquinol-8 biosynthesis II in an organism or community that the file does not name
Subsystem of metaCyc (sthiele/pyasp), a genome-scale metabolic model of an organism or community that the file does not name. It holds 3 reactions.
The model file names no subsystems; reactions are grouped by the subsystem or pathway that their identifiers have in BiGG, VMH, KEGG or MetaCyc, so a group may be only a fragment of its pathway.

1. futalosine ribohydrolase (RXN-9780)
   futalosine: C19H17N4O7 + H2O: H2O <=> dehypoxanthine futalosine: C14H15O7 + hypoxanthine: C5H4N4O  (CCO-CYTOSOL)

2. R08588 (RXN-10620)
   dehypoxanthine futalosine: C14H15O7 <=> 2 H+: H + cyclic dehypoxanthinylfutalosine: C14H13O7  (CCO-CYTOSOL)

3. RXN-10622
   cyclic dehypoxanthinylfutalosine: C14H13O7 <=> 1,4-dihydroxy-6-naphthoate: C11H7O4 + unknown:  (CCO-CYTOSOL)